One subsystem of Shewanella_baltica_S30_bc25_testmultiplegenomes (TheMEMOLab/SalmonMicrobialGenomeAtlas_SMGA), a genome-scale metabolic model of Shewanella baltica: 9 reactions and 13 genes.

reaction | equation | compartment | EC | gene rule | PMID
Fumarylacetoacetase | 4-fumarylacetoacetate(2-) + Water => Acetoacetate + Fumarate + proton | cytosol | 3.7.1.2 | Shewanella_baltica_S30_bc25__testmultiplegenomes.RAST.CDS.3034 | -
Arogenate dehydrogenase (NAD+) | L-Arogenate + Nicotinamide adenine dinucleotide <=> Carbon dioxide + Nicotinamide adenine dinucleotide - reduced + L-tyrosine | cytosol | - | Shewanella_baltica_S30_bc25__testmultiplegenomes.RAST.CDS.3291 | -
2-iminoacetate synthase | S-Adenosyl-L-methionine + Nicotinamide adenine dinucleotide phosphate - reduced + L-tyrosine <=> 5-Deoxyadenosine + proton + Iminoglycine + L-methionine + Nicotinamide adenine dinucleotide phosphate + p-Cresol | cytosol | - | Shewanella_baltica_S30_bc25__testmultiplegenomes.RAST.CDS.2356 | -
Tyrosine Transaminase | 2-Oxoglutarate + L-tyrosine <=> 3-(4-hydroxyphenyl)pyruvate + L-glutamate | cytosol | 2.6.1.1, 2.6.1.5, 2.6.1.57 | Shewanella_baltica_S30_bc25__testmultiplegenomes.RAST.CDS.2163 or Shewanella_baltica_S30_bc25__testmultiplegenomes.RAST.CDS.2163 or (Shewanella_baltica_S30_bc25__testmultiplegenomes.RAST.CDS.3580 or Shewanella_baltica_S30_bc25__testmultiplegenomes.RAST.CDS.312 or Shewanella_baltica_S30_bc25__testmultiplegenomes.RAST.CDS.2163 or Shewanella_baltica_S30_bc25__testmultiplegenomes.RAST.CDS.2418 or Shewanella_baltica_S30_bc25__testmultiplegenomes.RAST.CDS.2318) or Shewanella_baltica_S30_bc25__testmultiplegenomes.RAST.CDS.2470 | -
4-Hydroxyphenylpyruvate:Oxygen Oxidoreductase | 3-(4-hydroxyphenyl)pyruvate + O2 => Carbon dioxide + homogentisate | cytosol | 1.13.11.27 | Shewanella_baltica_S30_bc25__testmultiplegenomes.RAST.CDS.1748 | -
Homogentisate:Oxygen 1, 2-Oxidoreductase (Decyclizing) | homogentisate + O2 => 4-maleylacetoacetate + proton | cytosol | 1.13.11.5 | Shewanella_baltica_S30_bc25__testmultiplegenomes.RAST.CDS.1749 | -
prephenate dehydrogenase | Nicotinamide adenine dinucleotide + Prephenate => 3-(4-hydroxyphenyl)pyruvate + Carbon dioxide + Nicotinamide adenine dinucleotide - reduced | cytosol | 1.3.1.12 | Shewanella_baltica_S30_bc25__testmultiplegenomes.RAST.CDS.3291 or Shewanella_baltica_S30_bc25__testmultiplegenomes.RAST.CDS.2316 | -
PrephenateNADP+ oxidoreductase(decarboxylating) | Nicotinamide adenine dinucleotide phosphate + Prephenate => 3-(4-hydroxyphenyl)pyruvate + Carbon dioxide + Nicotinamide adenine dinucleotide phosphate - reduced | cytosol | 1.3.1.13 | Shewanella_baltica_S30_bc25__testmultiplegenomes.RAST.CDS.3291 | -
S-Formylglutathione Hydralase | S-formylglutathionate(1-) + Water => Formate + Reduced glutathione + proton | cytosol | - | Shewanella_baltica_S30_bc25__testmultiplegenomes.RAST.CDS.2456 | -

Genes: Shewanella_baltica_S30_bc25__testmultiplegenomes.RAST.CDS.2356, Shewanella_baltica_S30_bc25__testmultiplegenomes.RAST.CDS.1748, Shewanella_baltica_S30_bc25__testmultiplegenomes.RAST.CDS.3034, Shewanella_baltica_S30_bc25__testmultiplegenomes.RAST.CDS.1749, Shewanella_baltica_S30_bc25__testmultiplegenomes.RAST.CDS.3291, Shewanella_baltica_S30_bc25__testmultiplegenomes.RAST.CDS.2316, Shewanella_baltica_S30_bc25__testmultiplegenomes.RAST.CDS.2456, Shewanella_baltica_S30_bc25__testmultiplegenomes.RAST.CDS.2163, Shewanella_baltica_S30_bc25__testmultiplegenomes.RAST.CDS.3580, Shewanella_baltica_S30_bc25__testmultiplegenomes.RAST.CDS.312, Shewanella_baltica_S30_bc25__testmultiplegenomes.RAST.CDS.2418, Shewanella_baltica_S30_bc25__testmultiplegenomes.RAST.CDS.2318, Shewanella_baltica_S30_bc25__testmultiplegenomes.RAST.CDS.2470

Subsystem: Tyrosine metabolism